One subsystem of EMBL GEMs Bacteroides plebeius DSM 17135, a genome-scale metabolic model of Bacteroides plebeius DSM 17135: 12 reactions and 7 genes.
The model file names no subsystems; reactions are grouped by the subsystem or pathway that their identifiers have in BiGG, VMH, KEGG or MetaCyc, so a group may be only a fragment of its pathway.

- Acetyl-CoA + ATP + Bicarbonate → ADP + H+ + Malonyl-CoA + Phosphate in the cytosol. Acetyl-CoA carboxylase (EC 6.4.1.2), encoded by BACPLE_RS09655 and BACPLE_RS14155.
- Acyl carrier protein + Malonyl-CoA ⇌ Coenzyme A + Malonyl-[acyl-carrier protein] in the cytosol. Malonyl-CoA-ACP transacylase (EC 2.3.1.86), encoded by fabD.
- Acetyl-ACP + H+ + Malonyl-[acyl-carrier protein] → Acyl carrier protein + Acetoacetyl-ACP + CO2 in the cytosol. Beta-ketoacyl-ACP synthase (EC 2.3.1.86), encoded by BACPLE_RS02010 or fabF or BACPLE_RS06065.
- Acyl carrier protein + Acetyl-CoA ⇌ Acetyl-ACP + Coenzyme A in the cytosol. Acetyl-CoA ACP transacylase (EC 2.3.1.86), encoded by BACPLE_RS02010 or fabF or BACPLE_RS06065.
- Acetyl-CoA + H+ + Malonyl-[acyl-carrier protein] → Acetoacetyl-ACP + CO2 + Coenzyme A in the cytosol. Beta-ketoacyl-ACP synthase (2) (EC 2.3.1.180), encoded by fabF or BACPLE_RS06065.
- H+ + Malonyl-[acyl-carrier protein] → Acetyl-ACP + CO2 in the cytosol. Malonyl-ACP decarboxylase (EC 4.1.1.87), encoded by BACPLE_RS02010 or fabF or BACPLE_RS06065.
- Butanoyl-CoA + Flavin adenine dinucleotide oxidized ⇌ Crotonoyl-CoA + Flavin adenine dinucleotide reduced in the cytosol. Acyl-CoA dehydrogenase (butanoyl-CoA) (EC 1.3.99.3), encoded by BACPLE_RS05500.
- Flavin adenine dinucleotide oxidized + Hexanoyl-CoA (n-C6:0CoA) ⇌ Flavin adenine dinucleotide reduced + Trans-Hex-2-enoyl-CoA in the cytosol. Acyl-CoA dehydrogenase (hexanoyl-CoA) (EC 1.3.99.3), encoded by BACPLE_RS05500.
- Decanoyl-CoA (n-C10:0CoA) + Flavin adenine dinucleotide oxidized ⇌ Trans-Dec-2-enoyl-CoA + Flavin adenine dinucleotide reduced in the cytosol. Acyl-CoA dehydrogenase (decanoyl-CoA) (EC 1.3.99.3), encoded by BACPLE_RS05500.
- Flavin adenine dinucleotide oxidized + Tetradecanoyl-CoA (n-C14:0CoA) ⇌ Flavin adenine dinucleotide reduced + Trans-Tetradec-2-enoyl-CoA in the cytosol. Acyl-CoA dehydrogenase (tetradecanoyl-CoA) (EC 1.3.99.3), encoded by BACPLE_RS05500.
- Flavin adenine dinucleotide oxidized + Palmitoyl-CoA (n-C16:0CoA) ⇌ Flavin adenine dinucleotide reduced + Trans-Hexadec-2-enoyl-CoA in the cytosol. Acyl-CoA dehydrogenase (hexadecanoyl-CoA) (EC 1.3.99.3), encoded by BACPLE_RS05500.
- Flavin adenine dinucleotide oxidized + Stearoyl-CoA (n-C18:0CoA) ⇌ Flavin adenine dinucleotide reduced + Trans-Octadec-2-enoyl-CoA in the cytosol. Acyl-CoA dehydrogenase (octadecanoyl-CoA), encoded by BACPLE_RS05500.

Subsystem: Membrane Lipid Metabolism